Cardiolipin Biosynthesis CL(a-13:0/18:2(9Z,11Z)/i-19:0/i-24:0)[rac] (PW624882)

Organism: Rattus norvegicus
Category: Metabolic
Propagated by homology from PW358825

Description:
Cardiolipin (CL) is an important component of the inner mitochondrial membrane where it constitutes about 20% of the total lipid composition. It is essential for the optimal function of numerous enzymes that are involved in mitochondrial energy metabolism (Wikipedia). Cardiolipin biosynthesis occurs mainly in the mitochondria, but there also exists an alternative synthesis route for CDP-diacylglycerol that takes place in the endoplasmic reticulum. This second route may supplement this pathway. All membrane-localized enzymes are coloured dark green in the image. First, dihydroxyacetone phosphate (or glycerone phosphate) from glycolysis is used by the cytosolic enzyme glycerol-3-phosphate dehydrogenase [NAD(+)] to synthesize sn-glycerol 3-phosphate. Second, the mitochondrial outer membrane enzyme glycerol-3-phosphate acyltransferase esterifies an acyl-group to the sn-1 position of sn-glycerol 3-phosphate to form 1-acyl-sn-glycerol 3-phosphate (lysophosphatidic acid or LPA). Third, the enzyme 1-acyl-sn-glycerol-3-phosphate acyltransferase converts LPA into phosphatidic acid (PA or 1,2-diacyl-sn-glycerol 3-phosphate) by esterifying an acyl-group to the sn-2 position of the glycerol backbone. PA is then transferred to the inner mitochondrial membrane to continue cardiolipin synthesis. Fourth, magnesium-dependent phosphatidate cytidylyltransferase catalyzes the conversion of PA into CDP-diacylglycerol. Fifth, CDP-diacylglycerol--glycerol-3-phosphate 3-phosphatidyltransferase synthesizes phosphatidylglycerophosphate (PGP). Sixth, phosphatidylglycerophosphatase and protein-tyrosine phosphatase dephosphorylates PGP to form phosphatidylglycerol (PG). Last, cardiolipin synthase catalyzes the synthesis of cardiolipin by transferring a phosphatidyl group from a second CDP-diacylglycerol to PG. It requires a divalent metal cation cofactor.

Proteins:
Glycerol-3-phosphate dehydrogenase [NAD(+)], cytoplasmic (Gpd1, Q5I0F4); Phosphatidate cytidylyltransferase 2 (Cds2, Q91XU8); Phosphatidylglycerophosphatase and protein-tyrosine phosphatase 1 (Ptpmt1, P0C089); Glycerol-3-phosphate acyltransferase; 1-Acyl-sn-glycerol-3-phosphate acyltransferase epsilon; CDP-diacylglycerol--glycerol-3-phosphate 3-phosphatidyltransferase, mitochondrial; Cardiolipin synthase

Genes in the diagram:
Gpd1l, Gpat2, Agpat3, Pgs1, Crls1

Metabolites:
(9Z,11Z)-Octadecadienoyl-CoA; Anteisotridecanoyl-CoA; CDP-DG(a-13:0/18:2(9Z,11Z)); CDP-DG(i-19:0/i-24:0); Coenzyme A; Cytidine monophosphate; Cytidine triphosphate; Dihydroxyacetone phosphate; Glycerol 3-phosphate; Hydrogen Ion; LysoPA(a-13:0/0:0); NAD; NADH; PA(a-13:0/18:2(9Z,11Z)); PG(16:0/16:0); PGP(a-13:0/18:2(9Z,11Z)); Phosphate; Pyrophosphate; Water

Reactions among these elements:
1. Dihydroxyacetone phosphate + NADH => Glycerol 3-phosphate + NAD; enzyme: Glycerol-3-phosphate dehydrogenase [NAD(+)], cytoplasmic
2. Anteisotridecanoyl-CoA + Glycerol 3-phosphate => Coenzyme A + LysoPA(a-13:0/0:0); enzyme: Glycerol-3-phosphate acyltransferase
3. LysoPA(a-13:0/0:0) + (9Z,11Z)-Octadecadienoyl-CoA => PA(a-13:0/18:2(9Z,11Z)) + Coenzyme A; enzyme: 1-Acyl-sn-glycerol-3-phosphate acyltransferase epsilon
4. Cytidine triphosphate + PA(a-13:0/18:2(9Z,11Z)) => Pyrophosphate + CDP-DG(a-13:0/18:2(9Z,11Z)); enzyme: Phosphatidate cytidylyltransferase 2
5. CDP-DG(a-13:0/18:2(9Z,11Z)) + Glycerol 3-phosphate => PGP(a-13:0/18:2(9Z,11Z)) + Cytidine monophosphate; enzyme: CDP-diacylglycerol--glycerol-3-phosphate 3-phosphatidyltransferase, mitochondrial